Chalmers_halov2 (helloftroy/PhD-Programs): genome-scale metabolic model of an organism or community that the file does not name
File Chalmers_halov2.sbml in the GitHub repository helloftroy/PhD-Programs.

The model has 2271 reactions, 2339 metabolites and 1354 genes. Metabolites by compartment: cytosol 1912, periplasm 350, extracellular space 77.
The model file names no subsystems; reactions are grouped by the subsystem or pathway that their identifiers have in BiGG, VMH, KEGG or MetaCyc, so a group may be only a fragment of its pathway.

Subsystems (reactions, genes):
- Reactions with no subsystem: 312, 293
- Transport: 197, 215
- Glycerophospholipid metabolism: 161, 17
- Transport, Inner Membrane: 92, 69
- Cell Envelope Biosynthesis: 90, 18
- Exchange and demand reactions: 56, 0
- Cofactor and Prosthetic Group Biosynthesis: 46, 38
- superpathway of chorismate metabolism: 41, 38
- Alternate Carbon Metabolism: 38, 36
- Purine metabolism: 28, 30
- Murein Recycling: 25, 19
- Transport, Outer Membrane: 24, 12
- superpathway of fatty acid biosynthesis II (plant): 24, 5
- adenosylcobalamin biosynthesis II (aerobic): 23, 22
- superpathway of purine nucleotides de novo biosynthesis II: 23, 18
- Oxidative Phosphorylation: 18, 27
- tRNA charging: 18, 19
- Inorganic Ion Transport and Metabolism: 15, 16
- Murein Biosynthesis: 15, 11
- Nucleotide Salvage Pathway: 14, 17
- superpathway of branched chain amino acid biosynthesis: 13, 12
- Membrane Lipid Metabolism: 13, 5
- Pyrimidine metabolism: 13, 8
- superpathway of (Kdo)2-lipid A biosynthesis: 13, 13
- biotin biosynthesis I: 13, 10
- peptidoglycan biosynthesis I (meso-diaminopimelate containing): 11, 12
- superpathway of histidine, purine, and pyrimidine biosynthesis: 10, 11
- superpathway of purines degradation in plants: 10, 4
- Lipopolysaccharide Biosynthesis / Recycling: 10, 12
- L-histidine biosynthesis: 10, 8
- Porphyrin and chlorophyll metabolism: 9, 11
- N10-formyl-tetrahydrofolate biosynthesis: 9, 13
- pyrimidine deoxyribonucleotides de novo biosynthesis III: 8, 8
- mixed acid fermentation: 8, 11
- homolactic fermentation: 8, 11
- L-lysine biosynthesis I: 8, 11
- L-arginine biosynthesis I (via L-ornithine): 8, 12
- methylerythritol phosphate pathway I: 8, 7
- Fatty acid biosynthesis: 8, 3
- palmitoleate biosynthesis I (from (5Z)-dodec-5-enoate): 8, 4
- Glycine, serine and threonine metabolism: 7, 9
- (8E,10E)-dodeca-8,10-dienol biosynthesis: 7, 3
- molybdenum cofactor biosynthesis: 7, 13
- anhydromuropeptides recycling II: 7, 7
- One carbon pool by folate: 6, 5
- Purine and Pyrimidine Biosynthesis: 6, 5
- Glyoxylate and dicarboxylate metabolism: 6, 10
- superpathway of fatty acid biosynthesis initiation (E. coli): 6, 8
- colanic acid building blocks biosynthesis: 6, 7
- Cysteine and methionine metabolism: 6, 7
- Arginine and proline metabolism: 6, 10
- Phenylalanine metabolism: 5, 6
- flavin biosynthesis II (archaea): 5, 5
- fatty acid salvage: 5, 4
- pyruvate fermentation to hexanol (engineered): 5, 4
- purine nucleotides degradation II (aerobic): 5, 5
- superpathway of pyridoxal 5'-phosphate biosynthesis and salvage: 5, 6
- superpathway of L-arginine, putrescine, and 4-aminobutanoate degradation: 5, 6
- L-arginine degradation IV (arginine decarboxylase/agmatine deiminase pathway): 5, 5
- superpathway of glycol metabolism and degradation: 5, 6
- L-arginine degradation II (AST pathway): 5, 6
- purine nucleobases degradation I (anaerobic): 5, 10
- Fatty Acid Degradation: 5, 1
- peptidoglycan maturation (meso-diaminopimelate containing): 5, 8
- tRNA-uridine 2-thiolation (bacteria): 5, 4
- Glucosinolate biosynthesis: 5, 1
- superpathway of unsaturated fatty acids biosynthesis (E. coli): 5, 5
- L-lysine degradation V: 5, 5
- L-leucine degradation I: 5, 7
- myo-inositol degradation I: 5, 5
- superpathway of phenylethylamine degradation: 5, 7
- cis-vaccenate biosynthesis: 5, 5
- Glycine and Serine Metabolism: 4, 4
- Fatty acid elongation: 4, 1
- UTP and CTP dephosphorylation I: 4, 2
- gluconeogenesis I: 4, 4
- Calvin-Benson-Bassham cycle: 4, 3
- NAD de novo biosynthesis II (from tryptophan): 4, 4
- purine deoxyribonucleosides degradation I: 4, 2
- coenzyme A biosynthesis I (prokaryotic): 4, 3
- O-antigen building blocks biosynthesis (E. coli): 4, 3
- superoxide radicals degradation: 4, 4
- dTDP-L-rhamnose biosynthesis: 4, 5
- ppGpp biosynthesis: 4, 2
- queuosine biosynthesis: 4, 4
- Metabolite Repair: 4, 1
- superpathway of phospholipid biosynthesis I (bacteria): 4, 5
- L-valine degradation I: 4, 5
- S-methyl-5-thio-alpha-D-ribose 1-phosphate degradation I: 4, 3
- 4-oxopentanoate degradation: 4, 3
- fatty acid elongation -- saturated: 4, 4
- Threonine and Lysine Metabolism: 3, 4
- Riboflavin metabolism: 3, 3
- heme b biosynthesis II (anaerobic): 3, 4
- pyruvate fermentation to butanoate: 3, 4
- thiamine salvage II: 3, 5
- Pentose phosphate pathway: 3, 3
- L-lysine fermentation to acetate and butanoate: 3, 3
- phosphopantothenate biosynthesis I: 3, 4
- superpathway of methylglyoxal degradation: 3, 7
- ADP-L-glycero-beta-D-manno-heptose biosynthesis: 3, 2
- superpathway of pentose and pentitol degradation: 3, 3
- superpathway of adenosylcobalamin salvage from cobinamide I: 3, 2
- Nitrogen metabolism: 3, 4
- 2-methylcitrate cycle II: 3, 4
- L-methionine biosynthesis I: 3, 3
- 3-hydroxypropanoate cycle: 3, 4
- thiazole biosynthesis I (facultative anaerobic bacteria): 3, 3
- benzoyl-CoA degradation I (aerobic): 3, 3
- 2-nitrobenzoate degradation I: 3, 3
- oleate beta-oxidation: 3, 1
- prodigiosin biosynthesis: 3, 1
- superpathway of aromatic compound degradation via 3-oxoadipate: 3, 3
- nicotine degradation II (pyrrolidine pathway): 3, 2
- L-histidine degradation I: 3, 3
- ectoine biosynthesis: 3, 3
- beta-alanine biosynthesis II: 3, 3
- uracil degradation I (reductive): 3, 4
- thiazole biosynthesis II (aerobic bacteria): 3, 3
- jasmonic acid biosynthesis: 3, 1
- prenylated FMNH2 biosynthesis: 3, 3
- thymine degradation: 3, 4
- ectoine degradation: 3, 3
- 2-oxoglutarate decarboxylation to succinyl-CoA: 3, 4
- glycine biosynthesis II: 3, 3
- aerobic respiration I (cytochrome c): 3, 14
- oleate biosynthesis IV (anaerobic): 3, 1
- lipoate biosynthesis and incorporation (yeast): 3, 1
- superpathway of acetyl-CoA biosynthesis: 3, 6
- fatty acid beta-oxidation I: 3, 3
- 2'-deoxy-alpha-D-ribose 1-phosphate degradation: 2, 2
- siroheme biosynthesis: 2, 2
- superpathay of heme b biosynthesis from glutamate: 2, 2
- galactitol degradation: 2, 2
- L-ornithine biosynthesis II: 2, 2
- toxoflavin biosynthesis: 2, 1
- pyrimidine deoxyribonucleosides degradation: 2, 2
- purine deoxyribonucleosides salvage: 2, 2
- superpathway of pyrimidine ribonucleosides salvage: 2, 3
- ethanol degradation I: 2, 2
- L-alanine degradation I: 2, 4
- L-alanine degradation II (to D-lactate): 2, 3
- glycerol degradation I: 2, 2
- L-cysteine degradation III: 2, 2
- Entner-Doudoroff shunt: 2, 2
- pyridine nucleotide cycling (plants): 2, 3
- 4-amino-2-methyl-5-diphosphomethylpyrimidine biosynthesis: 2, 5
- adenine and adenosine salvage I: 2, 2
- Citric Acid Cycle: 2, 4
- superpathway of acetate utilization and formation: 2, 3
- superpathway of L-methionine biosynthesis (by sulfhydrylation): 2, 3
- pyridoxal 5'-phosphate salvage I: 2, 1
- L-cysteine biosynthesis IX (Trichomonas vaginalis): 2, 2
- superpathway of polyamine biosynthesis I: 2, 2
- enterobacterial common antigen biosynthesis: 2, 2
- superpathway of 4-aminobutanoate degradation: 2, 3
- 4-hydroxyphenylacetate degradation: 2, 5
- NAD phosphorylation and dephosphorylation: 2, 3
- superpathway of hexuronide and hexuronate degradation: 2, 2
- superpathway of cytosolic glycolysis (plants), pyruvate dehydrogenase and TCA cycle: 2, 4
- Cysteine Metabolism: 2, 5
- photorespiration: 2, 2
- D-galactarate degradation I: 2, 3
- acetoacetate degradation (to acetyl CoA): 2, 6
- S-adenosyl-L-methionine cycle I: 2, 2
- glycine betaine biosynthesis I (Gram-negative bacteria): 2, 3
- L-threonine biosynthesis: 2, 1
- superpathway of fucose and rhamnose degradation: 2, 3
- allantoin degradation to glyoxylate II: 2, 2
- 3-phenylpropanoate and 3-(3-hydroxyphenyl)propanoate degradation to 2-hydroxypentadienoate: 2, 2
- L-cysteine biosynthesis I: 2, 2
- S-methyl-5'-thioadenosine degradation I: 2, 2
- glutathione biosynthesis: 2, 2
- phosphatidylcholine resynthesis via glycerophosphocholine: 2, 2
- phospholipid remodeling (phosphatidylethanolamine, yeast): 2, 2
- phytate degradation I: 2, 3
- nicotine biosynthesis: 2, 2
- gamma-glutamyl cycle: 2, 6
- adenosylcobalamin salvage from cobalamin: 2, 2
- 1,2-propanediol biosynthesis from lactate (engineered): 2, 1
- ammonia assimilation cycle III: 2, 3
- L-selenocysteine biosynthesis II (archaea and eukaryotes): 2, 2
- Biotin metabolism: 2, 1
- chitin derivatives degradation: 2, 2
- L-cysteine biosynthesis VII (from S-sulfo-L-cysteine): 2, 2
- L-arginine degradation VIII (arginine oxidase pathway): 2, 3
- (R)- and (S)-3-hydroxybutanoate biosynthesis (engineered): 2, 1
- N-end rule pathway II (prokaryotic): 2, 1
- 10,13-epoxy-11-methyl-octadecadienoate biosynthesis: 2, 2
- bisucaberin biosynthesis: 2, 1
- arabidopyrone biosynthesis: 2, 1
- 2-aminoethylphosphonate degradation I: 2, 2
- curcumin degradation: 2, 2
- biotin biosynthesis II: 2, 2
- superpathway of CDP-glucose-derived O-antigen building blocks biosynthesis: 2, 2
- lyngbyatoxin biosynthesis: 2, 1
- sulfoquinovosyl diacylglycerides and sulfoquinovosyl glycerol degradation: 2, 1
- N-end rule pathway I (prokaryotic): 2, 1
- L-glutamate degradation V (via hydroxyglutarate): 2, 2
- NADPH repair (prokaryotes): 2, 1
- L-arginine degradation VI (arginase 2 pathway): 2, 1
- trans-zeatin biosynthesis: 2, 1
- 5-(carboxymethoxy)uridine biosynthesis: 2, 2
- glutaminyl-tRNAgln biosynthesis via transamidation: 2, 3
- nicotinate degradation III: 2, 2
- acetyl-CoA fermentation to butanoate II: 2, 3
- L-methionine biosynthesis III: 2, 3
- 2-chloroacrylate degradation I: 2, 2
- N6-L-threonylcarbamoyladenosine37-modified tRNA biosynthesis: 2, 4
- bis(guanylyl molybdenum cofactor) biosynthesis: 2, 1
- L-isoleucine biosynthesis II: 2, 1
- pyrroloquinoline quinone biosynthesis: 2, 2
- phenolphthiocerol biosynthesis: 2, 1
- 2-oxoisovalerate decarboxylation to isobutanoyl-CoA: 2, 3
- detoxification of reactive carbonyls in chloroplasts: 2, 1
- superpathway of pyrimidine deoxyribonucleotides de novo biosynthesis (E. coli): 2, 1
- lipoprotein posttranslational modification: 2, 2
- NADH to fumarate electron transfer: 2, 2
- L-isoleucine degradation I: 2, 3
- glycine betaine biosynthesis II (Gram-positive bacteria): 1, 1
- glycine biosynthesis IV: 1, 2
- Vitamin B6 metabolism: 1, 3
- glutathione-peroxide redox reactions: 1, 1
- Glycolysis / Gluconeogenesis: 1, 1
- sedoheptulose bisphosphate bypass: 1, 1
- L-alanine biosynthesis I: 1, 1
- cyanate degradation: 1, 1
- adenine and adenosine salvage III: 1, 2
- superpathway of guanine and guanosine salvage: 1, 2
- xanthine and xanthosine salvage: 1, 1
- adenine and adenosine salvage VI: 1, 1
- (aminomethyl)phosphonate degradation: 1, 3
- D-arabitol degradation: 1, 1
- L-asparagine degradation III (mammalian): 1, 1
- Propanoate metabolism: 1, 1
- methylgallate degradation: 1, 1
- pentose phosphate pathway (non-oxidative branch): 1, 1
- Glycerolipid metabolism: 1, 1
- pyruvate fermentation to acetate VIII: 1, 2
- superpathway of NAD biosynthesis in eukaryotes: 1, 2
- nucleoside and nucleotide degradation (archaea): 1, 1
- Thiamine metabolism: 1, 1
- L-threonine degradation I: 1, 1
- all trans undecaprenyl diphosphate biosynthesis: 1, 1
- pyrimidine deoxyribonucleotides dephosphorylation: 1, 1
- tunicamycin biosynthesis: 1, 2
- D-malate degradation: 1, 1
- thioredoxin pathway: 1, 2
- spermine biosynthesis: 1, 1
- spermidine biosynthesis I: 1, 1
- aminopropanol phosphate biosynthesis II: 1, 2
- jadomycin biosynthesis: 1, 4
- 2-deoxy-D-glucose 6-phosphate degradation: 1, 1
- pyridoxal 5'-phosphate salvage II (plants): 1, 1
- gluconeogenesis III: 1, 1
- pyruvate fermentation to acetate and lactate I: 1, 3
- L-methionine salvage from L-homocysteine: 1, 1
- trehalose degradation I (low osmolarity): 1, 2
- Pyruvate metabolism: 1, 1
- flavin biosynthesis III (fungi): 1, 3
- anaerobic aromatic compound degradation (Thauera aromatica): 1, 1
- pyrimidine deoxyribonucleotide phosphorylation: 1, 1
- GDP-D-glycero-alpha-D-manno-heptose biosynthesis: 1, 1
- two-component alkanesulfonate monooxygenase: 1, 2
- bacterial bioluminescence: 1, 1
- Lipopolysaccharide biosynthesis: 1, 1
- glutathionylspermidine biosynthesis: 1, 1
- Glutathione metabolism: 1, 1
- NAD/NADH phosphorylation and dephosphorylation: 1, 1
- pyrimidine nucleobases salvage I: 1, 1
- superpathway of N-acetylglucosamine, N-acetylmannosamine and N-acetylneuraminate degradation: 1, 1
- L-asparagine degradation I: 1, 2
- NAD salvage pathway II (PNC IV cycle): 1, 1
- Alanine, aspartate and glutamate metabolism: 1, 1
- spermine and spermidine degradation I: 1, 1
- cinnamate and 3-hydroxycinnamate degradation to 2-hydroxypentadienoate: 1, 1
- superpathway of coenzyme A biosynthesis I (bacteria): 1, 1
- Histidine metabolism: 1, 1
- ethylene biosynthesis I (plants): 1, 1
- thiamine diphosphate biosynthesis II (Bacillus): 1, 1
- 5'-deoxyadenosine degradation II: 1, 1
- thiosulfate disproportionation IV (rhodanese): 1, 2
- pyrimidine deoxyribonucleotides de novo biosynthesis II: 1, 1
- pyrimidine nucleobases salvage II: 1, 1
- L-citrulline biosynthesis: 1, 1
- L-arginine degradation V (arginine deiminase pathway): 1, 1
- ethanolamine utilization: 1, 2
- Fructose and mannose metabolism: 1, 1
- pentose phosphate pathway (oxidative branch) I: 1, 1
- Pantothenate and CoA biosynthesis: 1, 1
- GABA shunt: 1, 1
- superpathway of L-serine and glycine biosynthesis I: 1, 1
- bis(tungstenpterin) cofactor biosynthesis: 1, 3
- ATP biosynthesis: 1, 8
- NAD de novo biosynthesis IV (anaerobic): 1, 1
- muropeptide degradation: 1, 1
- suberin monomers biosynthesis: 1, 1
- stearate biosynthesis I (animals and fungi): 1, 1
- Methane metabolism: 1, 1
- D-gluconate degradation: 1, 1
- L-glutamate biosynthesis III: 1, 3
- Alanine and Aspartate Metabolism: 1, 1
- L-threonine degradation V: 1, 1
- reductive TCA cycle I: 1, 2
- polymyxin resistance: 1, 1
- Lipid A-core biosynthesis (E. coli K-12): 1, 1
- D-galactonate degradation: 1, 1
- formaldehyde oxidation II (glutathione-dependent): 1, 1
- reactive oxygen species degradation: 1, 1
- Citrate cycle (TCA cycle): 1, 2
- glutathione degradation (DUG pathway-yeast): 1, 1
- L-galactonate degradation: 1, 1
- preQ0 biosynthesis: 1, 1
- uracil degradation III: 1, 1
- 4-aminobutanoate degradation V: 1, 1
- Methylglyoxal Metabolism: 1, 1
- Methionine Metabolism: 1, 1
- glycerophosphodiester degradation: 1, 1
- incomplete reductive TCA cycle: 1, 1
- gallate degradation II: 1, 1
- 5-(methoxycarbonylmethoxy)uridine biosynthesis: 1, 1
- autoinducer CAI-1 biosynthesis: 1, 1
- superpathway of L-cysteine biosynthesis (fungi): 1, 1
- L-arginine degradation (Stickland reaction): 1, 1
- proline to cytochrome bo oxidase electron transfer: 1, 2
- staphyloxanthin biosynthesis: 1, 1
- Novobiocin biosynthesis: 1, 1
- D-sorbitol degradation I: 1, 1
- D-serine metabolism: 1, 1
- pyruvate fermentation to butanol I: 1, 1
- 3-hydroxy-L-homotyrosine biosynthesis: 1, 2
- 3-methylthiopropanoate biosynthesis: 1, 1
- phosphatidate metabolism, as a signaling molecule: 1, 1
- L-lysine biosynthesis IV: 1, 4
- phenazine-1-carboxylate biosynthesis: 1, 1
- Butanoate metabolism: 1, 1
- xylitol degradation: 1, 1
- guanylyl molybdenum cofactor biosynthesis: 1, 1
- coenzyme B/coenzyme M regeneration I (methanophenazine-dependent): 1, 1
- N-acetyl-D-galactosamine degradation: 1, 1
- acyl-CoA hydrolysis: 1, 1
- NADH repair (prokaryotes): 1, 1
- sulfoquinovosyl diacylglycerol biosynthesis: 1, 1
- monoacylglycerol metabolism (yeast): 1, 1
- oleate beta-oxidation (thioesterase-dependent, yeast): 1, 1
- 5-methylbenzimidazolyl adenosylcobamide biosynthesis from adenosylcobinamide-GDP: 1, 1
- C5-Branched dibasic acid metabolism: 1, 1
- L-tyrosine degradation I: 1, 1
- aliphatic glucosinolate biosynthesis, side chain elongation cycle: 1, 1
- octane oxidation: 1, 1
- phosphatidylcholine biosynthesis VI: 1, 1
- adenosine nucleotides degradation III: 1, 1
- urea degradation II: 1, 3
- L-alanine degradation IV: 1, 1
- traumatin and (Z)-3-hexen-1-yl acetate biosynthesis: 1, 1
- methylarsonous acid detoxification II: 1, 1
- dissimilatory sulfate reduction I (to hydrogen sufide)): 1, 4
- NADH repair: 1, 1
- isopropanol biosynthesis (engineered): 1, 1
- sulfide oxidation III (persulfide dioxygenase): 1, 1
- L-arginine degradation I (arginase pathway): 1, 2
- superpathway of bacteriochlorophyll a biosynthesis: 1, 1
- urate conversion to allantoin III: 1, 2
- glyphosate degradation II: 1, 1
- Limonene and pinene degradation: 1, 1
- fructose degradation: 1, 1
- polyisoprenoid biosynthesis (E. coli): 1, 1
- Kdo8N transfer to lipid IVA: 1, 1
- 4-chlorocatechol degradation: 1, 1
- adenosylcobalamin biosynthesis I (anaerobic): 1, 1
- tetramethylpyrazine degradation: 1, 1
- methanofuran biosynthesis: 1, 2
- superpathway of allantoin degradation in yeast: 1, 1
- limonene degradation III (to perillate): 1, 8
- putrescine degradation V: 1, 3
- 3-phenylpropanoate degradation: 1, 1
- putrebactin biosynthesis: 1, 1
- 4-nitrophenol degradation II: 1, 1
- Fluorobenzoate degradation: 1, 1
- purine ribonucleosides degradation: 1, 1
- mannosylglycerate biosynthesis I: 1, 1
- L-lysine biosynthesis V: 1, 1
- xanthan biosynthesis: 1, 1
- superpathway of cholesterol degradation I (cholesterol oxidase): 1, 1
- ethanol degradation IV: 1, 1
- propane degradation I: 1, 3
- cis-zeatin biosynthesis: 1, 1
- creatinine degradation I: 1, 3
- proline betaine degradation: 1, 1
- L-lysine degradation IV: 1, 4
- methylthiopropanoate degradation I (cleavage): 1, 2
- tabtoxinine-beta-lactam biosynthesis: 1, 1
- orthanilate degradation: 1, 1
- 3,3'-thiodipropanoate degradation: 1, 1
- superpathway of L-lysine degradation: 1, 1
- desferrioxamine E biosynthesis: 1, 1
- aerobic respiration III (alternative oxidase pathway): 1, 3
- heterolactic fermentation: 1, 1
- ajmaline and sarpagine biosynthesis: 1, 1
- glutarate degradation: 1, 1
- gliotoxin biosynthesis: 1, 2
- lupulone and humulone biosynthesis: 1, 1
- D-Glutamine and D-glutamate metabolism: 1, 1
- glyphosate degradation I: 1, 1
- phthiocerol biosynthesis: 1, 1
- Furfural degradation: 1, 1
- L-glutamate degradation VII (to butanoate): 1, 1
- benzoyl-CoA degradation III (anaerobic): 1, 1
- thiosulfate oxidation I (to tetrathionate): 1, 1
- 3-hydroxypropanoate/4-hydroxybutanate cycle: 1, 1
- UDP-N-acetylmuramoyl-pentapeptide biosynthesis III (meso-diaminopimelate containing): 1, 1
- [2Fe-2S] iron-sulfur cluster biosynthesis: 1, 1
- L-glutamate degradation IV: 1, 1
- assimilatory sulfate reduction II: 1, 1
- vitamin E biosynthesis (tocopherols): 1, 1
- CDP-diacylglycerol biosynthesis III: 1, 1
- mono-trans, poly-cis decaprenyl phosphate biosynthesis: 1, 1
- L-homomethionine biosynthesis: 1, 1
- gondoate biosynthesis (anaerobic): 1, 1
- clavulanate biosynthesis: 1, 1
- biotin-carboxyl carrier protein assembly: 1, 1
- terminal olefins biosynthesis II: 1, 1
- acyl carrier protein metabolism: 1, 1
- palmitoleate biosynthesis II (plants and bacteria): 1, 1
- UDP-2,3-diacetamido-2,3-dideoxy-alpha-D-mannuronate biosynthesis: 1, 1
- guaiacylglycerol-beta-guaiacyl ether degradation: 1, 1
- oxygenic photosynthesis: 1, 1
- 2-oxobutanoate degradation I: 1, 1
- L-asparagine biosynthesis III (tRNA-dependent): 1, 2
- Fe(II) oxidation: 1, 3
- lipoate biosynthesis and incorporation I: 1, 1
- Triacylglycerol degradation: 1, 1
- D-threitol degradation: 1, 1
- staphylopine biosynthesis: 1, 1
- L-arginine biosynthesis IV (archaebacteria): 1, 1
- trans-4-hydroxy-L-proline degradation II: 1, 1
- D-Arginine and D-ornithine metabolism: 1, 1
- superpathway NAD/NADP-NADH/NADPH interconversion (yeast): 1, 1
- pyruvate to cytochrome bo oxidase electron transfer: 1, 4
- L-lysine degradation III: 1, 4
- myo-inositol biosynthesis: 1, 1
- Inositol phosphate metabolism: 1, 1
- nitrate reduction VIIIb (dissimilatory): 1, 1
- L-arginine biosynthesis II (acetyl cycle): 1, 1
- 4-nitrophenol degradation I: 1, 1
- nitrate reduction III (dissimilatory): 1, 2
- indolmycin biosynthesis: 1, 2
- beta-Alanine metabolism: 1, 1
- 5-oxo-L-proline metabolism: 1, 1
- hydrogen sulfide biosynthesis II (mammalian): 1, 2
- glucose degradation (oxidative): 1, 1
- D-altritol and galactitol degradation: 1, 1
- butanol and isobutanol biosynthesis (engineered): 1, 1
- salinosporamide A biosynthesis: 1, 1
- reductive acetyl coenzyme A pathway I (homoacetogenic bacteria): 1, 1
- cannabinoid biosynthesis: 1, 1
- pentachlorophenol degradation: 1, 1
- L-alanine biosynthesis III: 1, 2
- picolinate degradation: 1, 1
- Aminobenzoate degradation: 1, 1
- chitin degradation II (Vibrio): 1, 1
- cardenolide biosynthesis: 1, 1
- roxarsone degradation II: 1, 1
- nicotine degradation I (pyridine pathway): 1, 1
- heme a biosynthesis: 1, 2
- cyclooctatin biosynthesis: 1, 1
- ketolysis: 1, 2
- L-ascorbate biosynthesis I (L-galactose pathway): 1, 1
- rutin degradation: 1, 1
- tRNA-uridine 2-thiolation (yeast mitochondria): 1, 1
- folate transformations II: 1, 2
- superpathway of tetrahydrofolate biosynthesis and salvage: 1, 1
- superpathway of dimethylsulfoniopropanoate degradation: 1, 1
- lipoate biosynthesis and incorporation III (Bacillus): 1, 1
- nitrate reduction I (denitrification): 1, 1
- peptidoglycan recycling II: 1, 1
- oleandomycin activation/inactivation: 1, 4
- arsenate detoxification II (glutaredoxin): 1, 1
- poly(glycerol phosphate) wall teichoic acid biosynthesis: 1, 1
- poly(3-O-beta-D-glucopyranosyl-N-acetylgalactosamine 1-phosphate) wall teichoic acid biosynthesis: 1, 1
- L-asparagine biosynthesis II: 1, 0
- sulfate activation for sulfonation: 1, 1
- D-arabinose degradation I: 1, 1
- superpathway of coenzyme A biosynthesis III (mammals): 1, 0
- aspartate superpathway: 1, 1
- Biomass and maintenance functions: 1, 0

Biomass reaction Biomass_v1: 0.000223 10-Formyltetrahydrofolate [cytosol] + 0.000223 2-Octaprenyl-6-hydroxyphenol [cytosol] + 2.6e-05 [2Fe-2S] iron-sulfur cluster [cytosol] + 75.3772 ATP [cytosol] + 2e-06 Biotin [cytosol] + 0.000576 Coenzyme A [cytosol] + 70.0288 H2O [cytosol] + 0.00026 [4Fe-4S] iron-sulfur cluster [cytosol] + 5.5e-05 Undecaprenyl diphosphate [cytosol] + 0.013894 Two disacharide linked murein units, pentapeptide crosslinked tetrapeptide (A2pm->D-ala) (middle of chain) [periplasm] + 0.000223 Flavin adenine dinucleotide oxidized [cytosol] + 0.000223 5,10-Methylenetetrahydrofolate [cytosol] + 0.000447 Nicotinamide adenine dinucleotide phosphate [cytosol] + 0.001831 Nicotinamide adenine dinucleotide [cytosol] + 0.000223 Protoheme [cytosol] + 0.000223 Pyridoxal 5'-phosphate [cytosol] + 0.000223 Riboflavin [cytosol] + 0.000223 S-Adenosyl-L-methionine [cytosol] + 0.000223 Siroheme [cytosol] + 9.8e-05 Succinyl-CoA [cytosol] + 0.000223 5,6,7,8-Tetrahydrofolate [cytosol] + 0.000223 Thiamine diphosphate [cytosol] + DNA [cytosol] + ions [cytosol] + Lipids c [cytosol] + protein [cytosol] + RNA c [cytosol] => 75.3772 ADP [cytosol] + 75.3732 Phosphate [cytosol] + 0.773903 Diphosphate [cytosol] + 75.3772 H+ [cytosol]